One subsystem of L_lactis_310 (DriesClose/Validation-PaRMMoSaHN), a genome-scale metabolic model of an organism or community that the file does not name: 13 reactions and 2 genes.

reaction | equation | compartment | EC | gene rule | PMID
ATP:D-glucose 6-phosphotransferase | D-Glucose + ATP -> H+ + ADP + D-glucose-6-phosphate | cytosol | 2.7.1.1, 2.7.1.2 | MAHDIM_11645 | -
alpha-D-Glucose 1-phosphate 1,6-phosphomutase | Glucose-1-phosphate <-> D-glucose-6-phosphate | cytosol | 5.4.2.2, 2.7.5.1 | - | -
D-Ribose 1,5-phosphomutase | Ribose 1-phosphate <-> ribose-5-phosphate | cytosol | 5.4.2.7, 2.7.5.6 | MAHDIM_05740 | -
D-Glucono-1,5-lactone lactonohydrolase | H2O + Gluconolactone -> H+ + GLCN | cytosol | 3.1.1.17 | - | -
ATP:beta-D-glucose 6-phosphotransferase | beta-D-Glucose + ATP -> H+ + ADP + beta-D-Glucose 6-phosphate | cytosol | 2.7.1.1, 2.7.1.2 | MAHDIM_11645 | -
alpha-D-glucose 1,6-phosphomutase | Glucose-1-phosphate <-> beta-D-Glucose 6-phosphate | cytosol | 5.4.2.2, 2.7.5.1 | - | -
L-Arabinono-1,5-lactone lactonohydrolase | H2O + L-Arabinono-1,5-lactone -> H+ + L-Arabinonate | cytosol | 3.1.1.17 | - | -
L-Gulono-1,4-lactone lactonohydrolase | H2O + L-Gulonolactone <-> H+ + Gulonate | cytosol | 3.1.1.17 | - | -
alpha-D-Hexose 1-phosphate 1,6-phosphomutase | alpha-D-Hexose 1-phosphate <-> alpha-D-Hexose 6-phosphate | cytosol | 5.4.2.2, 2.7.5.1 | - | -
epsilon-Caprolactone lactonohydrolase | H2O + 2-Oxepanone -> H+ + 6-Hydroxyhexanoate | cytosol | 3.1.1.17 | - | -
L-Dehydroascorbate lactonohydrolase | H2O + Dehydroascorbate -> 2,3-Dioxo-L-gulonate | cytosol | 3.1.1.17 | - | -
D-Ribose 1,5-phosphomutase | Ribose 1-phosphate <-> alpha-D-Ribose 5-phosphate | cytosol | 5.4.2.7, 2.7.5.6 | MAHDIM_05740 | -
ATP:alpha-D-glucose 6-phosphotransferase | ATP + ALPHA-D-GLUCOSE -> H+ + ADP + 6-O-phosphonato-alpha-D-glucopyranose | cytosol | 2.7.1.1, 2.7.1.2 | MAHDIM_11645 | -

Genes: MAHDIM_11645, MAHDIM_05740

Subsystem: glucose and glucose-1-phosphate degradation